Phenylalanine metabolism in Rickettsia prowazekii str. NMRC Madrid E
Subsystem of Path2Models BMID000000142757, a genome-scale metabolic model of Rickettsia prowazekii str. NMRC Madrid E. It holds 6 reactions and 2 genes.
The model assigns no subsystems; reactions are grouped by the KEGG pathway of their KEGG reaction, so a group may be only a fragment of its pathway. Arrows are two-way because the pipeline did not curate directions.

reaction | equation | compartment | EC | gene rule | PMID
L-Phenylalanine:2-oxoglutarate aminotransferase | 2-oxoglutarate + L-phenylalanine <-> keto-phenylpyruvate + L-glutamate | intracellular | 2.6.1.1, 2.6.1.24, 2.6.1.42, 2.6.1.5, 2.6.1.57, 2.6.1.58, 2.6.1.60, 2.6.1.7, 2.6.1.9 | H374_660 | -
L-phenylalanine:NAD+ oxidoreductase (deaminating) | H2O + NAD(+) + L-phenylalanine <-> H(+) + NADH(2-) + NH4(+) + keto-phenylpyruvate | intracellular | 1.4.1.20, 1.4.1.9 | H374_660 | -
(S)-3-hydroxyacyl-CoA:NAD+ oxidoreductase | H(+) + NADH(2-) + 3-oxoadipyl-CoA(5-) <-> 3-hydroxyadipyl-CoA + NAD(+) | intracellular | 1.1.1.157, 1.1.1.35 | H374_5070 | -
(3S)-3-hydroxyacyl-CoA hydro-lyase | H2O + 2,3-didehydroadipoyl-CoA <-> 3-hydroxyadipyl-CoA | intracellular | 4.2.1.17 | H374_5070 | -
L-Phenylalanine:oxygen oxidoreductase (deaminating) | H2O + dioxygen + L-phenylalanine <-> NH4(+) + keto-phenylpyruvate + hydrogen peroxide | intracellular | 1.4.3.2 | H374_660 | -
L-phenylalanine:pyruvate aminotransferase | pyruvate + L-phenylalanine <-> keto-phenylpyruvate + L-alanine zwitterion | intracellular | 2.6.1.58 | H374_660 | -

Genes: H374_660, H374_5070